A KEGG organism pathway
Organism: Capnocytophaga sp. FDAARGOS_737 (Prokaryotes > Bacteria > Bacteroidota > Capnocytophaga)
Projected from a reference pathway through KEGG orthologs, so not all of it need apply to this organism.
Only part of this genome's gene assignments is listed here.

## Reactions
* L-Tyrosine <=> 3-(4-Hydroxyphenyl)pyruvate. L-Tyrosine + 2-Oxoglutarate <=> 3-(4-Hydroxyphenyl)pyruvate + L-Glutamate (R00734, EC 2.6.1.1). Catalysed by aspartate aminotransferase: FOC45_05275, FOC45_08255.

Name of this pathway: Novobiocin biosynthesis - Capnocytophaga sp. FDAARGOS_737
KEGG pathway capf00401
Class: Metabolism > Biosynthesis of other secondary metabolites
